One subsystem of AGORA2 Enterococcus faecium Com15, a genome-scale metabolic model of Enterococcus faecium Com15, version 2.01: 13 reactions and 14 genes.

- 2-Deoxy-5-hydroxymethylcytidine-5-diphosphate + ATP <-> 2-Deoxy-5-hydroxymethylcytidine-5-triphosphate + ADP in the cytosol. ATP:2-deoxy-5-hydroxymethylcytidine-5-diphosphate phosphotransferase, encoded by WP_002314610.1.
- dCMP + H2O + H+ -> dUMP + Ammonium in the cytosol. dCMP deaminase irreversible, encoded by EFWG_RS10135.
- dCTP + 2 H2O -> dUMP + Ammonium + Diphosphate in the cytosol. dCTP aminohydrolase (dUMP-forming), encoded by EFWG_RS11150 or WP_002315267.1. MetaNetX MNXR93919.
- Deoxycytidine + H2O + H+ -> Deoxyuridine + Ammonium in the cytosol. Deoxycytidine Deaminase (EC 3.5.4.5), encoded by (EFWG_RS11150 or WP_002315267.1) or EFWG_RS12300. Rhea 13436; KEGG R02485; MetaNetX MNXR97207.
- (S)-dihydroorotate + NAD+ -> H+ + NADH + Orotate in the cytosol. NAD dependent dihydoorotic acid dehydrogenase, encoded by 565663.4.480_11.peg or 565663.4.481_10.peg.
- 5,6-dihydrouracil + H2O -> N-carbamoyl-beta-alaninate + H+ in the cytosol. Dihydropyrimidinase (5, 6-Dihydrouracil) (EC 3.5.2.2), encoded by EFWG_RS11655. Rhea 16124; KEGG R02269; MetaNetX MNXR97432.
- dUTP + H2O -> dUMP + H+ + Diphosphate in the cytosol. DUTP Diphosphatase (EC 3.6.1.-, 3.6.1.23, 3.6.1.9), encoded by EFWG_RS15975 or (EFWG_RS10100 or WP_002309434.1). Rhea 10251; KEGG R02100; MetaNetX MNXR97822.
- 5,6-dihydrouracil + NAD+ -> H+ + NADH + uracil in the cytosol. 5, 6-Dihydrouracil:NAD+ Oxidoreductase (EC 1.3.1.1), encoded by EFWG_RS08230. MetaNetX MNXR5810.
- phosphate + Uridine <-> alpha-D-Ribose 1-phosphate + uracil in the cytosol. Pyrimidine-Nucleoside Phosphorylase (Uracil) (EC 2.4.2.2, 2.4.2.3), encoded by EFWG_RS13105 or WP_002315498.1. Rhea 24391; KEGG R01876; MetaNetX MNXR103377.
- cytosine + alpha-D-Ribose 1-phosphate <-> Cytidine + phosphate in the cytosol. pyrimidine nucleoside phosphorylase cytosine (EC 2.4.2.2), encoded by EFWG_RS13105 or WP_002315498.1. MetaNetX MNXR4547.
- Cytidine + H2O + H+ -> Ammonium + Uridine in the cytosol. Cytidine Deaminase (EC 3.5.4.5), encoded by (EFWG_RS11150 or WP_002315267.1) or EFWG_RS12300. Rhea 16072; KEGG R01878; MetaNetX MNXR97039.
- H+ + NADH + Thymine -> 5,6-dihydrothymine + NAD+ in the cytosol. 5, 6-Dihydrothymine:NAD+ Oxidoreductase (EC 1.3.1.1), encoded by EFWG_RS08230. KEGG R01414; MetaNetX MNXR105323.
- 5,6-dihydrothymine + H2O -> 3-Ureidoisobutyrate + H+ in the cytosol. Dihydropyrimidinase (Dihydrothymine) (EC 3.5.2.2), encoded by EFWG_RS11655. MetaNetX MNXR97433.

Subsystem: Pyrimidine catabolism